Organism: Rattus norvegicus
Category: Metabolic

Steps
1. NADH + Dihydroxyacetone phosphate + Hydrogen Ion => NAD + Glycerol 3-phosphate; catalysed by Glycerol-3-phosphate dehydrogenase [NAD(+)], cytoplasmic (Gpd1l)
2. Eicosanoyl-CoA + Glycerol 3-phosphate => Coenzyme A + LPA(20:0/0:0); catalysed by Glycerol-3-phosphate acyltransferase 2, mitochondrial (Gpat2)
3. Transport: LPA(20:0/0:0) [Mitochondrial Outer Membrane] => LPA(20:0/0:0) [Endoplasmic Reticulum Membrane]
4. LPA(20:0/0:0) + Docosanoyl-CoA => Coenzyme A + PA(20:0/22:0); catalysed by 1-acylglycerol-3-phosphate O-acyltransferase 1
5. Water + PA(20:0/22:0) => Phosphate + DG(20:0/22:0/0:0); catalysed by Lipin 2
6. Isododecanoyl-CoA + DG(20:0/22:0/0:0) => Coenzyme A + TG(20:0/22:0/i-12:0); catalysed by Diacylglycerol O-acyltransferase (Dgat1)

Linked pathways
Glycolysis via Dihydroxyacetone phosphate

Proteins
Glycerol-3-phosphate dehydrogenase [NAD(+)] (Gpd1l, D3ZAP9); Glycerol-3-phosphate acyltransferase 2, mitochondrial (Gpat2, D3ZI76); 1-acylglycerol-3-phosphate O-acyltransferase 1; Lipin 2; Diacylglycerol O-acyltransferase 1 (Dgat1, Q9ERM3)

Metabolites
Coenzyme A; DG(20:0/22:0/0:0); Dihydroxyacetone phosphate; Docosanoyl-CoA; Eicosanoyl-CoA; Glycerol 3-phosphate; Hydrogen Ion; Isododecanoyl-CoA; LPA(20:0/0:0); NAD; NADH; PA(20:0/22:0); Phosphate; TG(20:0/22:0/i-12:0); Water

Description
A triglyceride (TG, triacylglycerol, TAG, or triacylglyceride) is an ester derived from glycerol and three fatty acids. Triglycerides are the main constituents of body fat in humans and other animals, as well as vegetable fat. They are also present in the blood to enable the bidirectional transference of adipose fat and blood glucose from the liver, and are a major component of human skin oils (Wikipedia). De novo biosynthesis of triglycerides is also known as the phosphatidic acid pathway, and it is mainly associated with the liver and adipose tissue. All membrane-localized enzymes are coloured dark green in the image. First, dihydroxyacetone phosphate (or glycerone phosphate) from glycolysis is used by the cytosolic enzyme glycerol-3-phosphate dehydrogenase [NAD(+)] to synthesize sn-glycerol 3-phosphate. Second, the mitochondrial outer membrane enzyme glycerol-3-phosphate acyltransferase esterifies an acyl-group to the sn-1 position of sn-glycerol 3-phosphate to form 1-acyl-sn-glycerol 3-phosphate (lysophosphatidic acid or LPA). The next three steps are localized to the endoplasmic reticulum membrane. The enzyme 1-acyl-sn-glycerol-3-phosphate acyltransferase converts LPA into phosphatidic acid (1,2-diacyl-sn-glycerol 3-phosphate) by esterifying an acyl-group to the sn-2 position of the glycerol backbone. Next, magnesium-dependent phosphatidate phosphatase catalyzes the conversion of phosphatidic acid into diacylglycerol. Last, the enzyme diacylglycerol O-acyltransferase synthesizes triacylglycerol from diacylglycerol and a fatty acyl-CoA.

Pathway: De Novo Triacylglycerol Biosynthesis TG(20:0/22:0/i-12:0) (SMP0105547, PW106588)